lactose degradation III in an organism or community that the file does not name
Subsystem of Cecum.out.p_ctg.gfa.seq.fa.len.linear.fa.bin.852 (ParkinsonLab/ChickenGIT_modeling), a genome-scale metabolic model of an organism or community that the file does not name. It holds 6 reactions and 2 genes.

reaction | equation | compartment | EC | gene rule | PMID
Lactose galactohydrolase | H2O + LACT -> D-Glucose + Galactose | cytosol | 3.2.1.108 | sequence_7_154002_155846 and sequence_7_155964_156779 | -
Lactose galactohydrolase | H2O + beta-Lactose -> beta-D-Glucose + beta D-Galactose | cytosol | 3.2.1.108 | sequence_7_154002_155846 | -
Lactose galactohydrolase | H2O + LACT -> Galactose + ALPHA-D-GLUCOSE | cytosol | 3.2.1.108 | sequence_7_154002_155846 and sequence_7_155964_156779 | -
Lactose galactohydrolase | H2O + LACT -> beta D-Galactose + ALPHA-D-GLUCOSE | cytosol | 3.2.1.108 | sequence_7_154002_155846 | -
Lactase | H2O + LACT -> beta-D-Glucose + beta D-Galactose | cytosol | 3.2.1.108 | sequence_7_154002_155846 | -
Lactose galactohydrolase | H2O + beta-Lactose -> D-Glucose + Galactose | cytosol | 3.2.1.108 | sequence_7_154002_155846 | -